PR_LR_Cellulose (itsamit/BovineGut): Butanoate metabolism
Organism: an organism or community that the file does not name
4 reactions and 8 genes.
The model file names no subsystems; reactions are grouped by the subsystem or pathway that their identifiers have in BiGG, VMH, KEGG or MetaCyc, so a group may be only a fragment of its pathway.

reaction | equation | compartment | EC | gene rule | PMID
Acetoin racemase | ACTN ⇌ (S)-Acetoin | c0lr | 5.1.2.4 | fig|6666666.1104740.peg.890 | -
Acetoin racemase | ACTN ⇌ (S)-Acetoin | c0pr | 5.1.2.4 | fig|6666666.670881.peg.228 | -
rxn02527 | Butanal + NADH + H+ ⇌ n-Butanol + NAD | c0pr | 1.1.1.- | (fig|6666666.670881.peg.2970 or fig|6666666.670881.peg.2969) and unknown gene | -
Acetoacetate:CoA ligase (AMP-forming) | Acetoacetate + ATP + CoA → Acetoacetyl-CoA + PPi + AMP + H+ | c0pr | 6.2.1.16 | unknown gene and (fig|6666666.670881.peg.1371 or fig|6666666.670881.peg.2608 or fig|6666666.670881.peg.1372 or fig|6666666.670881.peg.481) | -

Genes: fig|6666666.1104740.peg.890, fig|6666666.670881.peg.228, fig|6666666.670881.peg.2970, fig|6666666.670881.peg.2969, fig|6666666.670881.peg.1371, fig|6666666.670881.peg.2608, fig|6666666.670881.peg.1372, fig|6666666.670881.peg.481